L-valine degradation I in an organism or community that the file does not name
Subsystem of filtered-Reactions.tbl (DriesClose/Validation-PaRMMoSaHN), a genome-scale metabolic model of an organism or community that the file does not name. It holds 10 reactions and 3 genes.

reaction | equation | compartment | EC | gene rule | PMID
rxn00806_c0: L-Leucine:2-oxoglutarate aminotransferase | 2-Oxoglutarate + L-Leucine <=> L-Glutamate + 4MOP | cytosol | 2.6.1.42 | OCPOBL_25670 | -
rxn00903_c0: L-Valine:2-oxoglutarate aminotransferase | 2-Oxoglutarate + L-Valine <=> L-Glutamate + 3-Methyl-2-oxobutanoate | cytosol | 2.6.1.42 | OCPOBL_25670 | -
rxn01575_c0: L-Isoleucine:2-oxoglutarate aminotransferase | 2-Oxoglutarate + L-Isoleucine <=> L-Glutamate + 3MOP | cytosol | 2.6.1.42 | OCPOBL_25670 | -
rxn02269_c0: (S)-3-methyl-2-oxopentanoate:NAD+ 2-oxidoreductase (CoA-methylbutanoylating) | NAD + CoA + 3MOP => CO2 + NADH + 2-Methylbutyryl-CoA | cytosol | 1.2.1.25 | OCPOBL_27255 | -
rxn00899_c0: 3-methyl-2-oxobutanoate:NAD+ oxidoreductase (CoA-mehtylpropanoylating) | NAD + CoA + 3-Methyl-2-oxobutanoate => CO2 + NADH + Isobutyryl-CoA | cytosol | 1.2.1.25 | OCPOBL_27255 | -
rxn01207_c0: 4-methyl-2-oxopentanoate:NAD+ oxidoreductase (CoA-mehtylpropanoylating) | NAD + CoA + 4MOP => CO2 + NADH + Isovaleryl-CoA | cytosol | 1.2.1.25 | OCPOBL_27255 | -
rxn02167_c0: (S)-3-Hydroxybutanoyl-CoA hydro-lyase | (S)-3-Hydroxybutyryl-CoA <=> H2O + Crotonyl-CoA | cytosol | 4.2.1.150 | - | -
rxn02168_c0: (3R)-3-Hydroxybutanoyl-CoA hydro-lyase | (R)-3-Hydroxybutanoyl-CoA <=> H2O + Crotonyl-CoA | cytosol | 4.2.1.150 | - | -
rxn03874_c0: rxn03874 | H+ + H2O + Crotonyl-CoA <=> 3-Hydroxybutanoyl-CoA | cytosol | 4.2.1.150 | - | -
rxn02267_c0: 2-methyl-branched-chain-acyl-CoA:NAD+ 2-oxidoreductase | H+ + NADH + Tiglyl-CoA => NAD + 2-Methylbutyryl-CoA | cytosol | 1.3.8.5, 1.3.1.52 | OCPOBL_18970 | -